# Cardiolipin Biosynthesis CL(i-12:0/i-22:0/a-15:0/a-21:0) (SMP0054334, PW055242)

Organism: Homo sapiens
Category: Disease

## Description
Cardiolipin (CL) is an important component of the inner mitochondrial membrane where it constitutes about 20% of the total lipid composition. It is essential for the optimal function of numerous enzymes that are involved in mitochondrial energy metabolism. (Wikipedia) Cardiolipin biosynthesis occurs mainly in the mitochondria, but there also exists an alternative synthesis route for CDP-diacylglycerol that takes place in the endoplasmic reticulum. This second route may supplement this pathway. All membrane-localized enzymes are coloured dark green in the image. First, dihydroxyacetone phosphate (or glycerone phosphate) from glycolysis is used by the cytosolic enzyme glycerol-3-phosphate dehydrogenase [NAD(+)] to synthesize sn-glycerol 3-phosphate. Second, the mitochondrial outer membrane enzyme glycerol-3-phosphate acyltransferase esterifies an acyl-group to the sn-1 position of sn-glycerol 3-phosphate to form 1-acyl-sn-glycerol 3-phosphate (lysophosphatidic acid or LPA). Third, the enzyme 1-acyl-sn-glycerol-3-phosphate acyltransferase converts LPA into phosphatidic acid (PA or 1,2-diacyl-sn-glycerol 3-phosphate) by esterifying an acyl-group to the sn-2 position of the glycerol backbone. PA is then transferred to the inner mitochondrial membrane to continue cardiolipin synthesis. Fourth, magnesium-dependent phosphatidate cytidylyltransferase catalyzes the conversion of PA into CDP-diacylglycerol. Fifth, CDP-diacylglycerol--glycerol-3-phosphate 3-phosphatidyltransferase synthesizes phosphatidylglycerophosphate (PGP). Sixth, phosphatidylglycerophosphatase and protein-tyrosine phosphatase dephosphorylates PGP to form phosphatidylglycerol (PG). Last, cardiolipin synthase catalyzes the synthesis of cardiolipin by transferring a phosphatidyl group from a second CDP-diacylglycerol to PG. It requires a divalent metal cation cofactor. Newly synthesized cardiolipins undergo remodeling, a process carried out by the enzyme tafazzin. A mutated tafazzin gene disrupts this post-synthetic remodeling and causes Barth syndrome (BTHS), an X-linked human disease (PMID: 16973164). BTHS patients seem to lack acyl specificity and consequently, many potential cardiolipin species can exist (PMID: 16226238).

## Proteins
Phosphatidate cytidylyltransferase 2 (CDS2, O95674); Cardiolipin synthase (CRLS1, Q9UJA2); CDP-diacylglycerol--glycerol-3-phosphate 3-phosphatidyltransferase, mitochondrial (PGS1, Q32NB8); Glycerol-3-phosphate acyltransferase 1, mitochondrial (GPAM, Q9HCL2); Glycerol-3-phosphate dehydrogenase [NAD(+)], cytoplasmic (GPD1, P21695); Phosphatidylglycerophosphatase and protein-tyrosine phosphatase 1 (PTPMT1, Q8WUK0); 1-acyl-sn-glycerol-3-phosphate acyltransferase epsilon (AGPAT5, Q9NUQ2)

## Metabolites
CDP-DG(a-15:0/a-21:0); CDP-DG(i-12:0/i-22:0); CL(i-12:0/i-22:0/a-15:0/a-21:0); Coenzyme A; Cytidine monophosphate; Cytidine triphosphate; Dihydroxyacetone phosphate; Glycerol 3-phosphate; Hydrogen Ion; Isodocosanoyl-CoA; Isododecanoyl-CoA; LPA(i-12:0/0:0); NAD; NADH; PA(i-12:0/i-22:0); PG(i-12:0/i-22:0); PGP(i-12:0/i-22:0); Phosphate; Pyrophosphate; Water

## Steps
1. NADH + Dihydroxyacetone phosphate + Hydrogen Ion => NAD + Glycerol 3-phosphate; enzyme: Glycerol-3-phosphate dehydrogenase [NAD(+)], cytoplasmic (GPD1)
2. Isododecanoyl-CoA + Glycerol 3-phosphate => Coenzyme A + LPA(i-12:0/0:0); enzyme: Glycerol-3-phosphate acyltransferase 1, mitochondrial (GPAM)
3. LPA(i-12:0/0:0) + Isodocosanoyl-CoA => Coenzyme A + PA(i-12:0/i-22:0); enzyme: 1-acyl-sn-glycerol-3-phosphate acyltransferase epsilon (AGPAT5)
4. PA(i-12:0/i-22:0) + Cytidine triphosphate => CDP-DG(i-12:0/i-22:0) + Pyrophosphate; enzyme: Phosphatidate cytidylyltransferase 2 (CDS2); EC 2.7.7.41
5. CDP-DG(i-12:0/i-22:0) + Glycerol 3-phosphate => Cytidine monophosphate + PGP(i-12:0/i-22:0); enzyme: CDP-diacylglycerol--glycerol-3-phosphate 3-phosphatidyltransferase, mitochondrial (PGS1); EC 2.7.8.5
6. Water + PGP(i-12:0/i-22:0) => PG(i-12:0/i-22:0) + Phosphate; enzyme: Phosphatidylglycerophosphatase and protein-tyrosine phosphatase 1 (PTPMT1)
7. PG(i-12:0/i-22:0) + CDP-DG(a-15:0/a-21:0) => Cytidine monophosphate + CL(i-12:0/i-22:0/a-15:0/a-21:0); enzyme: Cardiolipin synthase (CRLS1)

## Linked pathways
Glycolysis via Dihydroxyacetone phosphate

## References
PMID 16678169, PMID 21173190, PMID 22409430, PMID 18238778, PMID 16460752, PMID 24549054, PMID 7772607, PMID 14702039, PMID 17974005